# Lysine biosynthesis - Helicobacter pylori oki673
KEGG pathway hpyg00300
Organism: Helicobacter pylori oki673 (Prokaryotes > Bacteria > Campylobacterota > Helicobacter)
Genes are placed on KEGG's reference pathway by orthology. The organism may not use every step.
Only part of this genome's gene assignments is listed here.
Class: Metabolism > Amino acid metabolism

Lysine biosynthesis, succinyl-DAP pathway, aspartate => lysine (module M00016, partly present):
(1) L-Aspartate => 4-Phospho-L-aspartate. ATP + L-Aspartate <=> ADP + 4-Phospho-L-aspartate (R00480, EC 2.7.2.4). Catalysed by aspartate kinase: HPOKI673_06165.
(2) 4-Phospho-L-aspartate => L-Aspartate 4-semialdehyde. L-Aspartate 4-semialdehyde + Orthophosphate + NADP+ <=> 4-Phospho-L-aspartate + NADPH + H+ (R02291, EC 1.2.1.11). Catalysed by aspartate-semialdehyde dehydrogenase: HPOKI673_05940.
(3) L-Aspartate 4-semialdehyde => (2S,4S)-4-Hydroxy-2,3,4,5-tetrahydrodipicolinate. L-Aspartate 4-semialdehyde + Pyruvate <=> (2S,4S)-4-Hydroxy-2,3,4,5-tetrahydrodipicolinate + H2O (R10147, EC 4.3.3.7). Catalysed by 4-hydroxy-tetrahydrodipicolinate synthase: HPOKI673_02270.
(4) (2S,4S)-4-Hydroxy-2,3,4,5-tetrahydrodipicolinate => 2,3,4,5-Tetrahydrodipicolinate. 2,3,4,5-Tetrahydrodipicolinate + NAD+ + H2O <=> (2S,4S)-4-Hydroxy-2,3,4,5-tetrahydrodipicolinate + NADH + H+ (R04198, EC 1.17.1.8). Catalysed by 4-hydroxy-tetrahydrodipicolinate reductase: HPOKI673_02740. Alternatively: 2,3,4,5-Tetrahydrodipicolinate + NADP+ + H2O <=> (2S,4S)-4-Hydroxy-2,3,4,5-tetrahydrodipicolinate + NADPH + H+ (R04199, EC 1.17.1.8). Catalysed by 4-hydroxy-tetrahydrodipicolinate reductase: HPOKI673_02740.
(5) 2,3,4,5-Tetrahydrodipicolinate => N-Succinyl-2-L-amino-6-oxoheptanedioate. Succinyl-CoA + 2,3,4,5-Tetrahydrodipicolinate + H2O <=> CoA + N-Succinyl-2-L-amino-6-oxoheptanedioate (R04365, EC 2.3.1.117). Catalysed by 2,3,4,5-tetrahydropyridine-2,6-dicarboxylate N-succinyltransferase: HPOKI673_03185.
(6) N-Succinyl-2-L-amino-6-oxoheptanedioate <=> N-Succinyl-LL-2,6-diaminoheptanedioate. Reaction R04475.
(7) N-Succinyl-LL-2,6-diaminoheptanedioate => LL-2,6-Diaminoheptanedioate. N-Succinyl-LL-2,6-diaminoheptanedioate + H2O <=> Succinate + LL-2,6-Diaminoheptanedioate (R02734, EC 3.5.1.18). Catalysed by succinyl-diaminopimelate desuccinylase: HPOKI673_01150.
(8) LL-2,6-Diaminoheptanedioate <=> meso-2,6-Diaminoheptanedioate (R02735, EC 5.1.1.7). Catalysed by diaminopimelate epimerase: HPOKI673_02880.
(9) meso-2,6-Diaminoheptanedioate => L-Lysine. meso-2,6-Diaminoheptanedioate <=> L-Lysine + CO2 (R00451, EC 4.1.1.20). Catalysed by diaminopimelate decarboxylase: HPOKI673_01565.

Further reactions:
- meso-2,6-Diaminoheptanedioate => UDP-N-acetylmuramoyl-L-alanyl-gamma-D-glutamyl-meso-2,6-diaminopimelate. ATP + UDP-N-acetylmuramoyl-L-alanyl-D-glutamate + meso-2,6-Diaminoheptanedioate <=> ADP + Orthophosphate + UDP-N-acetylmuramoyl-L-alanyl-gamma-D-glutamyl-meso-2,6-diaminopimelate (R02788, EC 6.3.2.13). Catalysed by UDP-N-acetylmuramoyl-L-alanyl-D-glutamate--2,6-diaminopimelate ligase: HPOKI673_07465.
- UDP-N-acetylmuramoyl-L-alanyl-gamma-D-glutamyl-meso-2,6-diaminopimelate => UDP-N-acetylmuramoyl-L-alanyl-D-glutamyl-6-carboxy-L-lysyl-D-alanyl-D-alanine. ATP + UDP-N-acetylmuramoyl-L-alanyl-gamma-D-glutamyl-meso-2,6-diaminopimelate + D-Alanyl-D-alanine <=> ADP + Orthophosphate + UDP-N-acetylmuramoyl-L-alanyl-D-glutamyl-6-carboxy-L-lysyl-D-alanyl-D-alanine (R04617, EC 6.3.2.10). Catalysed by UDP-N-acetylmuramoyl-tripeptide--D-alanyl-D-alanine ligase: HPOKI673_03735.
- L-Homoserine <=> L-Aspartate 4-semialdehyde. L-Homoserine + NAD+ <=> L-Aspartate 4-semialdehyde + NADH + H+ (R01773, EC 1.1.1.3). Catalysed by homoserine dehydrogenase: HPOKI673_04180.
- L-Homoserine <=> L-Aspartate 4-semialdehyde. L-Homoserine + NADP+ <=> L-Aspartate 4-semialdehyde + NADPH + H+ (R01775, EC 1.1.1.3). Catalysed by homoserine dehydrogenase: HPOKI673_04180.
